727.532 (emmamglass/ProbioticsAndWomensHealth): Amino sugar and nucleotide sugar metabolism
Organism: Haemophilus influenzae
19 reactions and 17 genes.
The model file names no subsystems; reactions are grouped by the subsystem or pathway that their identifiers have in BiGG, VMH, KEGG or MetaCyc, so a group may be only a fragment of its pathway.
Gene identifiers with a prefix, such as hiw:NTHI477_01308, appear to be sequence matches in KEGG and can belong to other species.

1. UDP-N-acetylmuramate:NADP+ oxidoreductase, EC 1.1.1.158, 1.3.1.98
   NADP + UDP-MurNAc <=> NADPH + H+ + UDP-N-acetylglucosamine enolpyruvate  (cytosol)
   Genes: hiw:NTHI477_01308

2. UDP-N-acetylmuramate:NADP+ oxidoreductase, EC 1.1.1.158, 1.3.1.98
   UDP-MurNAc + NAD <=> NADH + H+ + UDP-N-acetylglucosamine enolpyruvate  (cytosol)
   Genes: hiw:NTHI477_01308

3. chitobiose N-acetylglucosaminohydrolase, EC 3.2.1.52
   Chitobiose + H2O <=> 2 N-Acetyl-beta-D-glucosamine  (cytosol)
   Genes: hiw:NTHI477_00748 or aaxa:NCTC10138_00181 or gdj:Gdia_1396

4. Atp:N-Acetyl-D-Glucosamine 6-Phosphotransferase, EC 2.7.1.59
   ATP + N-Acetyl-beta-D-glucosamine <=> ADP + H+ + N-Acetyl-D-glucosamine 6-phosphate  (cytosol)
   Genes: hiw:NTHI477_01213

5. N-Acetyl-D-glucosamine-6-phosphate amidohydrolase, EC 3.5.1.25
   N-Acetyl-D-glucosamine 6-phosphate + H2O <=> Acetate + D-Glucosamine phosphate  (cytosol)
   Genes: hiw:NTHI477_01173

6. D-Glucosamine-6-Phosphate Aminohydrolase (Ketol Isomerizing), EC 3.5.99.6
   H2O + D-Glucosamine phosphate <=> NH3 + 6-O-phosphonato-beta-D-fructofuranose  (cytosol)
   Genes: hiw:NTHI477_01174

7. Phosphoglucosamine Mutase, EC 5.4.2.10
   D-Glucosamine phosphate <=> D-Glucosamine1-phosphate  (cytosol)
   Genes: hiw:NTHI477_00175

8. Glucosamine-1-Phosphate N-Acetyltransferase, EC 2.3.1.157
   Acetyl-CoA + D-Glucosamine1-phosphate => CoA + H+ + N-Acetyl-D-glucosamine1-phosphate  (cytosol)
   Genes: hiw:NTHI477_01738

9. Udp-N-Acetylglucosamine Diphosphorylase, EC 2.7.7.23
   N-Acetyl-D-glucosamine1-phosphate + UTP <=> PPi + UDP-N-acetylglucosamine  (cytosol)
   Genes: hiw:NTHI477_01738

10. Phosphoenolpyruvate:Udp-N-Acetyl-D-Glucosamine 1-Carboxyvinyl-Transferase, EC 2.5.1.7
   UDP-N-acetylglucosamine + Phosphoenolpyruvate => UDP-N-acetylglucosamine enolpyruvate + Phosphate  (cytosol)
   Genes: hiw:NTHI477_00652 or mpli:E1742_16830

11. N-Acetyl-D-glucosamine 6-phosphate 2-epimerase, EC 5.1.3.9
   N-Acetyl-D-glucosamine 6-phosphate <=> N-Acetylmannosamine 6-phosphate  (cytosol)
   Genes: hit:NTHI0231

12. ATP:N-acyl-D-mannosamine 6-phosphotransferase, EC 2.7.1.60
   N-Acetyl-D-mannosamine + ATP <=> N-Acetylmannosamine 6-phosphate + ADP + H+  (cytosol)
   Genes: hie:R2846_0493

13. CTP:N-acetylneuraminate cytidylyltransferase, EC 2.7.7.43
   5-acetamido-3,5-dideoxy-D-glycero-beta-D-galacto-non-2-ulopyranosonate + CTP => CMP-N-acetylneuraminate + PPi + H+  (cytosol)
   Genes: hiw:NTHI477_00380

14. Ctp:N-Glycoloylneuraminate Cytidylyltransferase, EC 2.7.7.43
   NeuNGc + CTP => CMP-NeuNGc + PPi + H+  (cytosol)
   Genes: hiw:NTHI477_00380

15. CDP-4-dehydro-3,6-dideoxy-D-glucose:NAD+ 3-oxydoreductase, EC 1.17.1.1
   CDP-4-dehydro-3,6-dideoxy-D-glucose + H2O + NAD <=> CDP-4-dehydro-6-deoxy-D-glucose + NADH + H+  (cytosol)
   Genes: pfl:PFL_5093

16. CDP-4-dehydro-3,6-dideoxy-D-glucose:NADP+ 3-oxydoreductase, EC 1.17.1.1
   H2O + NADP + CDP-4-dehydro-3,6-dideoxy-D-glucose <=> NADPH + H+ + CDP-4-dehydro-6-deoxy-D-glucose  (cytosol)
   Genes: pfl:PFL_5093

17. N-Acetylneuraminate pyruvate-lyase (N-acetyl-D-mannosamine-forming), EC 4.1.3.3
   5-acetamido-3,5-dideoxy-D-glycero-beta-D-galacto-non-2-ulopyranosonate <=> Pyruvate + N-Acetyl-D-mannosamine  (cytosol)
   Genes: hit:NTHI0228

18. N-Acetyl-D-Mannosamine N-Acetylmannosaminohydrolase, EC 3.2.1.-, 5.1.3.14
   UDP + N-Acetyl-D-mannosamine <=> UDP-N-acetyl-D-mannosamine + H2O  (cytosol)

19. Protein-N(pai)-phosphohistidine:sugar N(pai)-phosphotransferase, EC 2.7.1.69
   N-Acetylmuramate + Protein N-pros-phosphohistidine <=> 2-acetamido-3-O-[(1R)-1-carboxylatoethyl]-2-deoxy-6-O-phosphonato-beta-D-glucopyranose + Protein histidine  (cytosol)
   Genes: hip:CGSHiEE_03475

Genes: hiw:NTHI477_00652, mpli:E1742_16830, hiw:NTHI477_01308, hiw:NTHI477_00748, aaxa:NCTC10138_00181, gdj:Gdia_1396, hiw:NTHI477_01173, hiw:NTHI477_00380, hie:R2846_0493, pfl:PFL_5093, hiw:NTHI477_01213, hiw:NTHI477_01174, hit:NTHI0228, hit:NTHI0231, hiw:NTHI477_00175, hiw:NTHI477_01738, hip:CGSHiEE_03475